A KEGG organism pathway
Organism: Burkholderia sola (Prokaryotes > Bacteria > Betaproteobacteria > Burkholderia)
The steps and any description are KEGG's general ones. This genome's genes are matched to them by orthology.
Only part of this genome's gene assignments is listed here.

Reaction sequence 1 (genes listed for only part of it):
Step 1: Oxaloacetate + Acetyl-CoA <=> Citrate. Citrate + CoA <=> Acetyl-CoA + H2O + Oxaloacetate (R00351, EC 2.3.3.5). Catalysed by 2-methylcitrate synthase: prpC (ACVQKU_20420).
Step 2: Citrate => Isocitrate. Citrate <=> cis-Aconitate + H2O (R01325, EC 4.2.1.3). Catalysed by aconitate hydratase 2 / 2-methylisocitrate dehydratase: acnB (ACVQKU_24270). Then: Isocitrate <=> cis-Aconitate + H2O (R01900, EC 4.2.1.3). Catalysed by aconitate hydratase 2 / 2-methylisocitrate dehydratase: acnB. Alternatively: Citrate <=> Isocitrate (R01324, EC 4.2.1.3). Catalysed by aconitate hydratase 2 / 2-methylisocitrate dehydratase: acnB.
Step 3: Isocitrate => 2-Oxoglutarate. Reaction R01899 then R00268 or R00267 or R00709.

Reaction sequence 2 (genes listed for only part of it):
Step 1: Glycerone phosphate <=> D-Glyceraldehyde 3-phosphate. D-Glyceraldehyde 3-phosphate <=> Glycerone phosphate (R01015, EC 5.3.1.1). Catalysed by triosephosphate isomerase (TIM): tpiA (ACVQKU_11785).
Step 2: D-Glyceraldehyde 3-phosphate <=> 3-Phospho-D-glyceroyl phosphate. D-Glyceraldehyde 3-phosphate + Orthophosphate + NAD+ <=> 3-Phospho-D-glyceroyl phosphate + NADH + H+ (R01061, EC 1.2.1.12). Catalysed by glyceraldehyde 3-phosphate dehydrogenase (phosphorylating): gap (ACVQKU_03080).
Step 3: 3-Phospho-D-glyceroyl phosphate <=> 3-Phospho-D-glycerate. Reaction R01512.
Step 4: 3-Phospho-D-glycerate <=> 2-Phospho-D-glycerate. 2-Phospho-D-glycerate <=> 3-Phospho-D-glycerate (R01518, EC 5.4.2.11). Catalysed by 2,3-bisphosphoglycerate-dependent phosphoglycerate mutase: gpmA (ACVQKU_14900).
Step 5: 2-Phospho-D-glycerate <=> Phosphoenolpyruvate. Reaction R00658.
Step 6: Phosphoenolpyruvate => Pyruvate. ATP + Pyruvate <=> ADP + Phosphoenolpyruvate (R00200, EC 2.7.1.40). Catalysed by pyruvate kinase: pyk (ACVQKU_13775).

Reaction sequence 3 (genes listed for only part of it):
Step 1: beta-D-Glucose 6-phosphate => D-Glucono-1,5-lactone 6-phosphate. beta-D-Glucose 6-phosphate + NADP+ <=> D-Glucono-1,5-lactone 6-phosphate + NADPH + H+ (R02736, EC 1.1.1.363, 1.1.1.49). Catalysed by glucose-6-phosphate 1-dehydrogenase: zwf (ACVQKU_04590). Alternatively: beta-D-Glucose 6-phosphate + NAD+ <=> D-Glucono-1,5-lactone 6-phosphate + NADH + H+ (R10907, EC 1.1.1.363). Catalysed by glucose-6-phosphate 1-dehydrogenase: zwf.
Step 2: D-Glucono-1,5-lactone 6-phosphate => 6-Phospho-D-gluconate. Reaction R02035.
Step 3: 6-Phospho-D-gluconate => D-Ribulose 5-phosphate. 6-Phospho-D-gluconate + NADP+ <=> D-Ribulose 5-phosphate + CO2 + NADPH + H+ (R01528, EC 1.1.1.44). Catalysed by 6-phosphogluconate dehydrogenase: gndA (ACVQKU_28340). Alternatively: 6-Phospho-D-gluconate + NAD+ <=> D-Ribulose 5-phosphate + CO2 + NADH + H+ (R10221, EC 1.1.1.343). Catalysed by 6-phosphogluconate dehydrogenase: gndA.

Reaction sequence 4 (genes listed for only part of it):
Step 1: beta-D-Glucose 6-phosphate => D-Glucono-1,5-lactone 6-phosphate. Reaction R02736 (zwf), as in step 1 of reaction sequence 3.
Step 2: D-Glucono-1,5-lactone 6-phosphate => 6-Phospho-D-gluconate. Reaction R02035.
Step 3: 6-Phospho-D-gluconate => 2-Dehydro-3-deoxy-6-phospho-D-gluconate. 6-Phospho-D-gluconate <=> 2-Dehydro-3-deoxy-6-phospho-D-gluconate + H2O (R02036, EC 4.2.1.12). Catalysed by phosphogluconate dehydratase: edd (ACVQKU_03175).
Step 4: 2-Dehydro-3-deoxy-6-phospho-D-gluconate <=> D-Glyceraldehyde 3-phosphate + Pyruvate (R05605, EC 4.1.2.14). Catalysed by 2-dehydro-3-deoxyphosphogluconate aldolase / (4S)-4-hydroxy-2-oxoglutarate aldolase: eda (ACVQKU_03180).

Reaction sequence 5 (genes listed for only part of it):
Step 1: Glycine + Lipoylprotein => [Protein]-S8-aminomethyldihydrolipoyllysine + CO2. Reaction R03425.
Step 2: [Protein]-S8-aminomethyldihydrolipoyllysine + Tetrahydrofolate <=> Dihydrolipoylprotein + 5,10-Methylenetetrahydrofolate + Ammonia (R04125, EC 2.1.2.10). Catalysed by glycine cleavage system T protein (aminomethyltransferase): gcvT (ACVQKU_00800).
Step 3: Dihydrolipoylprotein => Lipoylprotein. Dihydrolipoylprotein + NAD+ <=> Lipoylprotein + NADH + H+ (R03815, EC 1.8.1.4). Catalysed by dihydrolipoyl dehydrogenase: lpdA (ACVQKU_05980), lpdA (ACVQKU_07440), lpdA (ACVQKU_11160).
Step 4: From the substrate of step 2: Glycine + Tetrahydrofolate => Ammonia + 5,10-Methylenetetrahydrofolate. Glycine + Tetrahydrofolate + NAD+ <=> 5,10-Methylenetetrahydrofolate + Ammonia + CO2 + NADH + H+ (R01221, EC 1.4.1.27). Catalysed by dihydrolipoyl dehydrogenase: lpdA; glycine cleavage system T protein (aminomethyltransferase): gcvT; glycine cleavage system H protein: gcvH (ACVQKU_00795).

Reaction sequence 6 (genes listed for only part of it):
Step 1: 3-Phospho-D-glycerate => 3-Phosphonooxypyruvate. Reaction R01513.
Step 2: 3-Phosphonooxypyruvate => O-Phospho-L-serine. O-Phospho-L-serine + 2-Oxoglutarate <=> 3-Phosphonooxypyruvate + L-Glutamate (R04173, EC 2.6.1.52). Catalysed by phosphoserine aminotransferase: serC (ACVQKU_04985).
Step 3: O-Phospho-L-serine => L-Serine. O-Phospho-L-serine + H2O <=> L-Serine + Orthophosphate (R00582, EC 3.1.3.3). Catalysed by phosphoserine phosphatase: serB (ACVQKU_08880).

Further reactions:
  Acetyl-CoA => Malonyl-CoA. ATP + Acetyl-CoA + HCO3- <=> ADP + Orthophosphate + Malonyl-CoA (R00742, EC 6.4.1.2). Catalysed by acetyl-CoA carboxylase, biotin carboxylase subunit: accC (ACVQKU_02915); acetyl-CoA carboxylase carboxyl transferase subunit beta: accD (ACVQKU_28065).
  Fumarate <=> (S)-Malate. (S)-Malate <=> Fumarate + H2O (R01082, EC 4.2.1.2). Catalysed by fumarate hydratase, class II: fumC (ACVQKU_05225).
  Phosphoenolpyruvate => Oxaloacetate. Orthophosphate + Oxaloacetate <=> H2O + Phosphoenolpyruvate + CO2 (R00345, EC 4.1.1.31). Catalysed by phosphoenolpyruvate carboxylase: ppc (ACVQKU_12755).
  Succinate <=> Succinyl-CoA. ATP + Succinate + CoA <=> ADP + Orthophosphate + Succinyl-CoA (R00405, EC 6.2.1.5). Catalysed by succinyl-CoA synthetase alpha subunit: sucD (ACVQKU_13870); succinyl-CoA synthetase beta subunit: sucC (ACVQKU_13875).
  D-Ribose 5-phosphate <=> D-Ribulose 5-phosphate (R01056, EC 5.3.1.6). Catalysed by ribose 5-phosphate isomerase A: rpiA (ACVQKU_07655).
  10-Formyltetrahydrofolate => 5,10-Methenyltetrahydrofolate. 5,10-Methenyltetrahydrofolate + H2O <=> 10-Formyltetrahydrofolate + H+ (R01655, EC 3.5.4.9). Catalysed by methylenetetrahydrofolate dehydrogenase (NADP+) / methenyltetrahydrofolate cyclohydrolase: folD (ACVQKU_11185).
  5,10-Methenyltetrahydrofolate => 5,10-Methylenetetrahydrofolate. 5,10-Methylenetetrahydrofolate + NADP+ <=> 5,10-Methenyltetrahydrofolate + NADPH (R01220, EC 1.5.1.5). Catalysed by methylenetetrahydrofolate dehydrogenase (NADP+) / methenyltetrahydrofolate cyclohydrolase: folD.
  L-Serine => O-Acetyl-L-serine. L-Serine + Acetyl-CoA <=> O-Acetyl-L-serine + CoA (R00586, EC 2.3.1.30). Catalysed by serine O-acetyltransferase: cysE (ACVQKU_10900), epsC (ACVQKU_19200).
  2-Methylcitrate => 2-Methyl-trans-aconitate. 2-Methylcitrate <=> 2-Methyl-trans-aconitate + H2O (R11263, EC 4.2.1.117). Catalysed by 2-methylcitrate dehydratase (2-methyl-trans-aconitate forming): acnD (ACVQKU_20425).
  2-Methyl-trans-aconitate <=> (Z)-But-2-ene-1,2,3-tricarboxylate (R11264, EC 5.3.3.-). Catalysed by 2-methylaconitate isomerase: prpF (ACVQKU_20430).
  (Z)-But-2-ene-1,2,3-tricarboxylate <=> (2S,3R)-3-Hydroxybutane-1,2,3-tricarboxylate. (2S,3R)-3-Hydroxybutane-1,2,3-tricarboxylate <=> (Z)-But-2-ene-1,2,3-tricarboxylate + H2O (R04425, EC 4.2.1.99). Catalysed by aconitate hydratase 2 / 2-methylisocitrate dehydratase: acnB.
  Pyruvate => Acetyl-CoA. Pyruvate + CoA + NAD+ <=> Acetyl-CoA + CO2 + NADH + H+ (R00209, EC 1.2.1.104). Catalysed by pyruvate dehydrogenase E1 component: aceE (ACVQKU_11170); dihydrolipoyl dehydrogenase: lpdA; pyruvate dehydrogenase E2 component (dihydrolipoyllysine-residue acetyltransferase): aceF (ACVQKU_11165).
  2-Oxoglutarate => Succinyl-CoA. 2-Oxoglutarate + CoA + NAD+ <=> Succinyl-CoA + CO2 + NADH + H+ (R08549, EC 1.2.1.105). Catalysed by dihydrolipoyl dehydrogenase: lpdA; 2-oxoglutarate dehydrogenase E2 component (dihydrolipoamide succinyltransferase): odhB (ACVQKU_07435).
  Formaldehyde => Formate. S-Formylglutathione + H2O <=> Formate + Glutathione (R00527, EC 3.1.2.12). Catalysed by S-formylglutathione hydrolase: fghA (ACVQKU_13650).
  Formaldehyde => Formate. Formaldehyde + NAD+ + H2O <=> Formate + NADH + H+ (R00604, EC 1.2.1.46). Catalysed by glutathione-independent formaldehyde dehydrogenase: fdhA (ACVQKU_22280).
  Formamide => Formate + Ammonia. Formamide + H2O <=> Formate + Ammonia (R00524, EC 3.5.1.49). Catalysed by formamidase: fmdA (ACVQKU_24605).

Other genes on the map:
  prpB (ACVQKU_20415): methylisocitrate lyase [K03417; EC 4.1.3.30]

Name of this pathway: Carbon metabolism - Burkholderia sola
KEGG pathway bsoa01200
Class: Pathway map

Carbon metabolism is the most basic aspect of life. This map presents an overall view of central carbon metabolism, where the number of carbons is shown for each compound denoted by a circle, excluding a cofactor (CoA, CoM, THF, or THMPT) that is replaced by an asterisk. The map contains carbon utilization pathways of glycolysis (map00010), pentose phosphate pathway (map00030), and citrate cycle (map00020), and six known carbon fixation pathways (map00710 and map00720) as well as some pathways of methane metabolism (map00680). The six carbon fixation pathways are: (1) reductive pentose phosphate cycle (Calvin cycle) in plants and cyanobacteria that perform oxygenic photosynthesis, (2) reductive citrate cycle in photosynthetic green sulfur bacteria and some chemolithoautotrophs, (3) 3-hydroxypropionate bi-cycle in photosynthetic green nonsulfur bacteria, two variants of 4-hydroxybutyrate pathways in Crenarchaeota called (4) hydroxypropionate-hydroxybutyrate cycle and (5) dicarboxylate-hydroxybutyrate cycle, and (6) reductive acetyl-CoA pathway in methanogenic bacteria.

Modules complete in this genome:
  Citrate cycle, first carbon oxidation, oxaloacetate => 2-oxoglutarate (M00010)
  Citrate cycle, second carbon oxidation, 2-oxoglutarate => oxaloacetate (M00011)
  Glyoxylate cycle (M00012)
  Pentose phosphate pathway, non-oxidative phase, fructose-6P => ribose-5P (M00007)
  Pyruvate oxidation, pyruvate => acetyl-CoA (M00307)
  Methylcitrate cycle (M00982)
